AGORA2 Escherichia coli KTE48: Methane metabolism
Organism: Escherichia coli KTE48
5 reactions and 6 genes.

reaction | equation | compartment | EC | gene rule | PMID
6-phospho-3-hexuloisomerase | D-arabino-6-Phospho-hex-3-ulose <=> D-Fructose 6-phosphate | cytosol | 5.3.1.27 | WP_001149592.1 or A1S5_RS01180 | -
alpha,beta-Dihydroxyethyl-TPP:formaldehyde glycolaldehydetransferase | alpha,beta-Dihydroxyethyl-ThDP + formaldehyde <=> glycerone + H+ + Thiamine diphosphate | cytosol | - | WP_000006806.1 | -
D-Xylulose-5-phosphate:formaldehyde glycolaldehydetransferase | formaldehyde + D-xylulose 5-phosphate(2-) <=> glycerone + Glyceraldehyde 3-phosphate | cytosol | - | WP_000006806.1 | -
formaldehyde dehydrogenase | hydroxymethylglutathione + NAD+ <=> S-formylglutathionate(1-) + H+ + NADH | cytosol | 1.1.1, 1.1.1.284 | A1S5_RS17365 or WP_000842102.1 | -
S-(hydroxymethyl)glutathione:NADP+ oxidoreductase | S-(hydroxymethyl)glutathione(1-) + NADP+ <=> S-formylglutathionate(1-) + H+ + NADPH | cytosol | 1.1.1.284 | WP_000646142.1 or (WP_000842102.1 or A1S5_RS17365) | -